Glycerolipid metabolism in Pseudomonas fulva (strain 12-X)
Subsystem of Path2Models BMID000000141658, a genome-scale metabolic model of Pseudomonas fulva (strain 12-X). It holds 12 reactions and 18 genes.
The model assigns no subsystems; reactions are grouped by the KEGG pathway of their KEGG reaction, so a group may be only a fragment of its pathway. Arrows are two-way because the pipeline did not curate directions.

reaction | equation | compartment | EC | gene rule | PMID
ATP:(R)-glycerate 3-phosphotransferase | H(+) + 3-phospho-D-glycerate + ADP <-> D-glycerate + ATP | intracellular | 2.7.1.31 | Psefu_3334 or MetaCyc_GHQV_3404_MONOMER | -
D-Glyceraldehyde:NAD+ oxidoreductase | H2O + D-glyceraldehyde + NAD(+) <-> 2 H(+) + NADH(2-) + D-glycerate | intracellular | 1.2.1.3 | Psefu_1272 or Psefu_2044 | -
triacylglycerol acylhydrolase | H2O + a triacylglycerol <-> H(+) + 1,2-diacyl-sn-glycerol + fatty acid anion | intracellular | 3.1.1.3, 3.1.1.34, 3.1.1.79 | Psefu_3652 or MetaCyc_GHQV_3724_MONOMER | -
1,2-diacyl-sn-glycerol acylhydrolase | H2O + 1,2-diacyl-sn-glycerol <-> H(+) + a monoacylglycerol + fatty acid anion | intracellular | 3.1.1.-, 3.1.1.3, 3.1.1.79 | Psefu_3652 | -
1-acylglycerol acylhydrolase | H2O + a monoacylglycerol <-> H(+) + fatty acid anion + alditol | intracellular | 3.1.1.23, 3.1.1.79 | MetaCyc_GHQV_2761_MONOMER | -
ATP:glycerol 3-phosphotransferase | H(+) + sn-glycerol 3-phosphate(2-) + ADP <-> ATP + alditol | intracellular | 2.7.1.30 | Psefu_3223 or MetaCyc_GHQV_3291_MONOMER | -
sn-glycerol-3-phosphate phosphohydrolase | H2O + sn-glycerol 3-phosphate(2-) <-> alditol + phosphate | intracellular | 3.1.3.21 | Psefu_3223 | -
ATP:1,2-diacylglycerol 3-phosphotransferase | H(+) + a 1,2-diacylglycerol-3-phosphate + ADP <-> ATP + 1,2-diacyl-sn-glycerol | intracellular | 2.7.1.107 | Psefu_1333 or MetaCyc_GHQV_1359_MONOMER | -
1,2-diacyl-sn-glycerol 3-phosphate phosphohydrolase | 1,2-diacyl-sn-glycerol + phosphate <-> a 1,2-diacylglycerol-3-phosphate + H2O | intracellular | 3.1.3.4, 3.1.3.81 | Psefu_1333 | -
acyl-CoA:1-acyl-sn-glycerol-3-phosphate 2-O-acyltransferase | a 1,2-diacylglycerol-3-phosphate + CoA <-> 1-acyl-sn-glycerol 3-phosphate + acyl-CoA | intracellular | 2.3.1.51 | Psefu_0011 or Psefu_1187 | -
acyl-CoA:sn-glycerol-3-phosphate 1-O-acyltransferase | CoA + 1-acyl-sn-glycerol 3-phosphate <-> acyl-CoA + sn-glycerol 3-phosphate(2-) | intracellular | 2.3.1.15 | Psefu_2731 or Psefu_3515 or Psefu_3956 or MetaCyc_GHQV_3585_MONOMER or MetaCyc_GHQV_4034_MONOMER | -
acyl-CoA:1,2-diacyl-sn-glycerol O-acyltransferase | CoA + a triacylglycerol <-> acyl-CoA + 1,2-diacyl-sn-glycerol | intracellular | 2.3.1.20 | Psefu_3652 | -

Genes: Psefu_3334, MetaCyc_GHQV_3404_MONOMER, Psefu_3652, MetaCyc_GHQV_3724_MONOMER, Psefu_0011, Psefu_1187, Psefu_2731, Psefu_3515, Psefu_3956, MetaCyc_GHQV_3585_MONOMER, MetaCyc_GHQV_4034_MONOMER, Psefu_3223, MetaCyc_GHQV_3291_MONOMER, Psefu_1272, Psefu_2044, Psefu_1333, MetaCyc_GHQV_1359_MONOMER, MetaCyc_GHQV_2761_MONOMER